Glycerolipid metabolism - Bacillus licheniformis DSM 13 = ATCC 14580
KEGG pathway bld00561
Organism: Bacillus licheniformis DSM 13 = ATCC 14580 (Prokaryotes > Bacteria > Bacilli > Bacillus)
Derived from the reference map by orthology, which does not show that the pathway is active here.
Class: Metabolism > Lipid metabolism

Acylglycerol degradation (module M00098, partly present)
Step 1: Triacylglycerol => 1,2-Diacyl-sn-glycerol. Triacylglycerol + H2O <=> 1,2-Diacyl-sn-glycerol + Fatty acid (R02250, EC 3.1.1.3). Catalysed by triacylglycerol lipase: BLi02525.
Step 2: 1,2-Diacyl-sn-glycerol => 1-Acylglycerol. 1,2-Diacyl-sn-glycerol + H2O <=> 1-Acylglycerol + Fatty acid (R02687, EC 3.1.1.3). Catalysed by triacylglycerol lipase: BLi02525.
Step 3: 1-Acylglycerol => Glycerol. Reaction R01351. No gene is listed for this step.

Further reactions
1-Acyl-sn-glycerol 3-phosphate => Phosphatidate. Phosphatidate + CoA <=> 1-Acyl-sn-glycerol 3-phosphate + Acyl-CoA (R02241, EC 2.3.1.51). Catalysed by 1-acyl-sn-glycerol-3-phosphate acyltransferase: plsC (BLi01022).
Glycerol => sn-Glycerol 3-phosphate. ATP + Glycerol <=> ADP + sn-Glycerol 3-phosphate (R00847, EC 2.7.1.30). Catalysed by glycerol kinase: glpK (BLi00995).
Acyl phosphate + sn-Glycerol 3-phosphate => 1-Acyl-sn-glycerol 3-phosphate. Acyl phosphate + sn-Glycerol 3-phosphate <=> 1-Acyl-sn-glycerol 3-phosphate + Orthophosphate (R12241, EC 2.3.1.275). Catalysed by acyl phosphate:glycerol-3-phosphate acyltransferase: plsY (BLi02057).
1,2-Diacyl-sn-glycerol => Phosphatidate. ATP + 1,2-Diacyl-sn-glycerol <=> ADP + Phosphatidate (R02240, EC 2.7.1.107). Catalysed by diacylglycerol kinase (ATP): dagK (BLi00741).
1,2-Diacyl-sn-glycerol => 3-D-Glucosyl-1,2-diacylglycerol. UDP-glucose + 1,2-Diacyl-sn-glycerol <=> UDP + 3-D-Glucosyl-1,2-diacylglycerol (R02689, EC 2.4.1.315). Catalysed by processive 1,2-diacylglycerol beta-glucosyltransferase: ugtP (BLi02330), ykoN (BLi03287).
3-D-Glucosyl-1,2-diacylglycerol => Diglucosyldiacylglycerol. 3-D-Glucosyl-1,2-diacylglycerol + UDP-glucose <=> Diglucosyldiacylglycerol + UDP (R04377, EC 2.4.1.315). Catalysed by processive 1,2-diacylglycerol beta-glucosyltransferase: ugtP, ykoN.
Diglucosyldiacylglycerol => Glycerophosphoglycoglycerolipid. Phosphatidylglycerol + Diglucosyldiacylglycerol <=> 1,2-Diacyl-sn-glycerol + Glycerophosphoglycoglycerolipid (R05081, EC 2.7.8.20). Catalysed by lipoteichoic acid synthase: ltaS1 (BLi00793), yqgS (BLi02659), BLi03526, ltaS2 (BLi04159).
Digalactosyl-diacylglycerol => 1,2-Diacyl-3-beta-D-galactosyl-sn-glycerol. Digalactosyl-diacylglycerol + H2O <=> 1,2-Diacyl-3-beta-D-galactosyl-sn-glycerol + D-Galactose (R04470, EC 3.2.1.22). Catalysed by alpha-galactosidase: melA (BLi01143).
alpha-Kojibiosyldiacylglycerol => Glycerophosphoglycoglycerolipid. Phosphatidylglycerol + alpha-Kojibiosyldiacylglycerol <=> 1,2-Diacyl-sn-glycerol + Glycerophosphoglycoglycerolipid (R10849, EC 2.7.8.20). Catalysed by lipoteichoic acid synthase: ltaS1, yqgS, BLi03526, ltaS2.
Glycerol <=> Glycerone. Glycerol + NAD+ <=> Glycerone + NADH + H+ (R01034, EC 1.1.1.6). Catalysed by glycerol dehydrogenase: BLi00828.
D-Glyceraldehyde <=> D-Glycerate. D-Glyceraldehyde + NAD+ + H2O <=> D-Glycerate + NADH + H+ (R01752, EC 1.2.1.3). Catalysed by aldehyde dehydrogenase (NAD+): dhaS (BLi02249), ywdH (BLi04011).
D-Glycerate => 2-Phospho-D-glycerate. D-Glycerate + ATP <=> 2-Phospho-D-glycerate + ADP (R08572, EC 2.7.1.165). Catalysed by glycerate 2-kinase: glxK (BLi05000).
Glycerol <=> D-Glyceraldehyde. Glycerol + NADP+ <=> D-Glyceraldehyde + NADPH + H+ (R01041, EC 1.1.1.2). Catalysed by alcohol dehydrogenase (NADP+): adhA (BLi02097).
Acyl-[acyl-carrier protein] => Acyl phosphate. Acyl-[acyl-carrier protein] + Orthophosphate <=> Acyl phosphate + Acyl-carrier protein (R12240, EC 2.3.1.274). Catalysed by phosphate acyltransferase: plsX (BLi01810).
